S52_minglc_871_04-11-2021 (andreas-wagner-uzh/community-assembly-2022): Glycerophospholipid metabolism
Organism: an organism or community that the file does not name
4 reactions.
The model file names no subsystems; reactions are grouped by the subsystem or pathway that their identifiers have in BiGG, VMH, KEGG or MetaCyc, so a group may be only a fragment of its pathway.

- S-Adenosyl-L-methionine + N-Methylethanolamine phosphate => S-Adenosyl-homocysteine + Phosphodimethylethanolamine in the cytosol. S-Adenosyl-L-methionine:methylethanolamine phosphate, no gene assigned.
- NADP + DL-Glyceryl 1-phosphate <=> NADPH + H+ + Glycerone-phosphate in the cytosol. AraM, no gene assigned.
- Acetyl-CoA + chol => CoA + Acetylcholine in the cytosol. Acetyl-CoA:choline O-acetyltransferase, no gene assigned.
- H2O + Phosphoethanolamine => Phosphate + etha in the cytosol. Phosphoethanolamine phosphohydrolase, no gene assigned.